Protein export - Wolbachia endosymbiont of Zaprionus tsacasi
KEGG pathway wezt03060
Organism: Wolbachia endosymbiont of Zaprionus tsacasi (Prokaryotes > Bacteria > Alphaproteobacteria > Wolbachia)
The steps and any description are KEGG's general ones. This genome's genes are matched to them by orthology.
Only part of this genome's gene assignments is listed here.
Class: Genetic Information Processing > Folding, sorting and degradation

[Genes]
  ffs (R0F63_02090): signal recognition particle 4.5S RNA [K01983]
  secA (R0F63_05185): preprotein translocase subunit SecA [K03070; EC 7.4.2.8]
  secB (R0F63_03850): preprotein translocase subunit SecB [K03071]
  secD (R0F63_03750): preprotein translocase subunit SecD [K03072]
  secE (R0F63_03455): preprotein translocase subunit SecE [K03073]
  secF (R0F63_04505): preprotein translocase subunit SecF [K03074]
  secG (R0F63_05535): preprotein translocase subunit SecG [K03075]
  secY (R0F63_05810): preprotein translocase subunit SecY [K03076]
  lepB (R0F63_01235): signal peptidase I [K03100; EC 3.4.21.89]
  lspA (R0F63_00560): signal peptidase II [K03101; EC 3.4.23.36]
  ffh (R0F63_02175): signal recognition particle subunit SRP54 [K03106; EC 3.6.5.4]
  ftsY (R0F63_01210): fused signal recognition particle receptor [K03110]
  tatC (R0F63_05455): sec-independent protein translocase protein TatC [K03118]
  yajC (R0F63_00210): preprotein translocase subunit YajC [K03210]
  yidC (R0F63_04515): YidC/Oxa1 family membrane protein insertase [K03217]
